eciSM966 (ecModels, model): Drug metabolism - cytochrome P450
Organism: an organism that the file does not name
10 reactions and 9 genes.

1. tamoxifen,NADPH:oxygen oxidoreductase (N-oxide-forming) (r_1090), EC 1.14.13.8
   H+ + NADPH + oxygen + tamoxifen => H2O + NADP(+) + tamoxifen N-oxide  (cytoplasm)
   Genes: FMO1 or YUC8 or fmo1 or fmo1

2. carboxyphosphamide:NADP+ oxidoreductase (r_1093), EC 1.2.1.5
   aldophosphamide + H2O + NADP(+) => carboxyphosphamide + H+ + NADPH  (cytoplasm)
   Genes: ALD2 or ALD4 or ALD5 or ALD6 or aldA

3. carboxyphosphamide:NAD+ oxidoreductase (reversible) (r_1091_REV), EC 1.2.1.5
   carboxyphosphamide + H+ + NADH => aldophosphamide + H2O + NAD  (cytoplasm)
   Genes: ALD2 or ALD4 or ALD5 or ALD6 or aldA

4. carboxyphosphamide:NAD+ oxidoreductase (r_1091), EC 1.2.1.5
   aldophosphamide + H2O + NAD => carboxyphosphamide + H+ + NADH  (cytoplasm)
   Genes: ALD2 or ALD4 or ALD5 or ALD6 or aldA

5. carboxyphosphamide:NADP+ oxidoreductase (reversible) (r_1093_REV), EC 1.2.1.5
   carboxyphosphamide + H+ + NADPH => aldophosphamide + H2O + NADP(+)  (cytoplasm)
   Genes: ALD2 or ALD4 or ALD5 or ALD6 or aldA

6. 4-glutathionyl cyclophosphamide hydrolase (No1) (r_1089No1)
   aldophosphamide + glutathione + 4.1459e-07 prot_W0TDW6 => 4-glutathionyl cyclophosphamide + H+ + H2O  (cytoplasm)
   Genes: URE2

7. carboxyphosphamide:NAD+ oxidoreductase (r_1092), EC 1.2.1.5
   aldophosphamide + H2O + NAD => carboxyphosphamide + H+ + NADH  (mitochondrion)
   Genes: ALD2 or ALD4 or ALD5 or ALD6 or aldA

8. carboxyphosphamide:NAD+ oxidoreductase (reversible) (r_1092_REV), EC 1.2.1.5
   carboxyphosphamide + H+ + NADH => aldophosphamide + H2O + NAD  (mitochondrion)
   Genes: ALD2 or ALD4 or ALD5 or ALD6 or aldA

9. carboxyphosphamide:NADP+ oxidoreductase (r_1094), EC 1.2.1.5
   aldophosphamide + H2O + NADP(+) => carboxyphosphamide + H+ + NADPH  (mitochondrion)
   Genes: ALD2 or ALD4 or ALD5 or ALD6 or aldA

10. carboxyphosphamide:NADP+ oxidoreductase (reversible) (r_1094_REV), EC 1.2.1.5
   carboxyphosphamide + H+ + NADPH => aldophosphamide + H2O + NADP(+)  (mitochondrion)
   Genes: ALD2 or ALD4 or ALD5 or ALD6 or aldA